One subsystem of ecoli_k12_genome (kshitijtandon/fisabio-gapseq-workshop), a genome-scale metabolic model of an organism or community that the file does not name: 6 reactions and 3 genes.

1. Nicotinate-nucleotide:dimethylbenzimidazole phospho-D-ribosyltransferase, EC 2.4.2.21
   Nicotinate ribonucleotide + Dimethylbenzimidazole ⇌ H+ + Niacin + alpha-Ribazole 5'-phosphate  (cytosol)
   Genes: NP_416495.1

2. alpha-ribazole 5-phosphate phosphatase, EC 3.1.3.73
   H2O + alpha-Ribazole 5'-phosphate → Phosphate + alpha-Ribazole  (cytosol)
   Genes: NP_415171.1

3. Adenosylcobalamin 5'-phosphate synthase, EC 2.7.8.26
   alpha-Ribazole + Adenosylcobinamide-GDP ⇌ H+ + GMP + Calomide  (cytosol)
   Genes: NP_416496.1

4. Nicotinate-nucleotide 5-hydroxybenzimidazole phosphoribosyltransferase, EC 2.4.2.21
   Nicotinate ribonucleotide + 5-hydroxybenzimidazole → H+ + Niacin + N1-(5-Phospho-alpha-D-ribosyl)-5-hydroxybenzimidazole  (cytosol)
   Genes: NP_416495.1

5. adenosylcobinamide-GDP ribazoletransferase, EC 2.7.8.26
   Adenosylcobinamide-GDP + N1-(5-Phospho-alpha-D-ribosyl)-5-hydroxybenzimidazole → H+ + GMP + Coalpha-[alpha-(5-hydroxybenzimidazolyl)]-Cobeta-adenosylcobamide 5'-phosphate  (cytosol)
   Genes: NP_416496.1

6. adenosylcobalamin/?-ribazole phosphatase, EC 3.1.3.73
   H2O + Coalpha-[alpha-(5-hydroxybenzimidazolyl)]-Cobeta-adenosylcobamide 5'-phosphate → Phosphate + Coalpha-[alpha-(5-hydroxybenzimidazolyl)]-Cobeta-adenosylcobamide  (cytosol)
   Genes: NP_415171.1

Subsystem: 5-methoxybenzimidazolyl adenosylcobamide biosynthesis from adenosylcobinamide-GDP